Biosynthesis of type II polyketide products in Thermaerobacter marianensis (strain ATCC 700841 / DSM 12885 / JCM 10246 / 7p75a)
Subsystem of Path2Models BMID000000140967, a genome-scale metabolic model of Thermaerobacter marianensis (strain ATCC 700841 / DSM 12885 / JCM 10246 / 7p75a). It holds 1 reaction and 1 gene.
The model assigns no subsystems; reactions are grouped by the KEGG pathway of their KEGG reaction, so a group may be only a fragment of its pathway. Arrows are two-way because the pipeline did not curate directions.

- 2 H(+) + NADH(2-) + flavin mononucleotide <=> FMNH2 + NAD(+) in the intracellular. FMNH2:NAD+ oxidoreductase (EC 1.5.1.-, 1.5.1.29, 1.5.1.39, 1.5.1.41, 1.5.1.42), encoded by MetaCyc_GHKT_1342_MONOMER. KEGG R05705.